KBase model GCF_000269985.1: Pentose phosphate pathway
Organism: Kitasatospora setae KM-6054
15 reactions and 17 genes.
The model file names no subsystems; reactions are grouped by the subsystem or pathway that their identifiers have in BiGG, VMH, KEGG or MetaCyc, so a group may be only a fragment of its pathway.

reaction | equation | compartment | EC | gene rule | PMID
ATP:D-ribose 5-phosphotransferase | ATP + D-Ribose <=> ADP + H+ + ribose-5-phosphate | cytosol | 2.7.1.15 | KSE_RS07285 | -
D-ribose-5-phosphate aldose-ketose-isomerase | ribose-5-phosphate <=> D-Ribulose5-phosphate | cytosol | 5.3.1.6 | KSE_RS12935 | -
D-Ribulose-5-phosphate 3-epimerase | D-Ribulose5-phosphate <=> D-Xylulose5-phosphate | cytosol | 5.1.3.1 | KSE_RS06620 | -
D-Xylulose 5-phosphate D-glyceraldehyde-3-phosphate-lyase (adding phosphate; acetyl-phosphate-forming) | Phosphate + D-Xylulose5-phosphate => H2O + Glyceraldehyde3-phosphate + Acetylphosphate | cytosol | 4.1.2.22, 4.1.2.9 | KSE_RS20125 | -
2-dehydro-3-deoxy-D-gluconate-6-phosphate D-glyceraldehyde-3-phosphate-lyase | 2-Keto-3-deoxy-6-phosphogluconate <=> Pyruvate + Glyceraldehyde3-phosphate | cytosol | 4.1.2.-, 4.1.2.14 | KSE_RS32085 | -
sedoheptulose-7-phosphate:D-glyceraldehyde-3-phosphate glyceronetransferase | Glyceraldehyde3-phosphate + Sedoheptulose7-phosphate <=> D-fructose-6-phosphate + D-Erythrose4-phosphate | cytosol | 2.2.1.2 | KSE_RS27455 and KSE_RS36695 | -
2-deoxy-D-ribose-5-phosphate acetaldehyde-lyase (D-glyceraldehyde-3-phosphate-forming) | deoxyribose-5-phosphate <=> Acetaldehyde + Glyceraldehyde3-phosphate | cytosol | 4.1.2.4 | KSE_RS14840 | -
Sedoheptulose-7-phosphate:D-glyceraldehyde-3-phosphate glycolaldehyde transferase | Glyceraldehyde3-phosphate + Sedoheptulose7-phosphate <=> ribose-5-phosphate + D-Xylulose5-phosphate | cytosol | 2.2.1.1 | KSE_RS27460 or KSE_RS09875 or KSE_RS09880 | -
ATP:D-ribose-5-phosphate diphosphotransferase | ATP + ribose-5-phosphate <=> AMP + H+ + PRPP | cytosol | 2.7.6.1 | KSE_RS22885 | -
ATP:2-dehydro-3-deoxy-D-gluconate 6-phosphotransferase | ATP + 2-keto-3-deoxygluconate <=> ADP + H+ + 2-Keto-3-deoxy-6-phosphogluconate | cytosol | 2.7.1.178, 2.7.1.45 | KSE_RS32070 | -
Deoxyribokinase | ADP + H+ + deoxyribose-5-phosphate <=> ATP + Thyminose | cytosol | 2.7.1.15 | KSE_RS07285 | -
ATP:D-Gluconate 6-phosphotransferase | ATP + GLCN <=> ADP + H+ + 6-Phospho-D-gluconate | cytosol | 2.7.1.12 | KSE_RS07675 | -
6-Phospho-D-gluconate:NADP+ 2-oxidoreductase (decarboxylating) | NADP + 6-Phospho-D-gluconate => NADPH + CO2 + D-Ribulose5-phosphate | cytosol | 1.1.1.351, 1.1.1.44 | KSE_RS19350 | -
beta-D-Glucose-6-phosphate:NADP+ 1-oxoreductase | NADP + beta-D-Glucose 6-phosphate <=> NADPH + H+ + 6-phospho-D-glucono-1-5-lactone | cytosol | 1.1.1.49 | KSE_RS27450 | -
6-Phospho-D-glucono-1,5-lactone lactonohydrolase | H2O + 6-phospho-D-glucono-1-5-lactone => H+ + 6-Phospho-D-gluconate | cytosol | 3.1.1.31 | KSE_RS27440 | -

Genes: KSE_RS32085, KSE_RS12935, KSE_RS07285, KSE_RS32070, KSE_RS06620, KSE_RS27440, KSE_RS27455, KSE_RS36695, KSE_RS14840, KSE_RS22885, KSE_RS19350, KSE_RS20125, KSE_RS27460, KSE_RS09875, KSE_RS09880, KSE_RS07675, KSE_RS27450